Peptidoglycan biosynthesis in Nocardiopsis alba (strain ATCC BAA-2165 / BE74)
Subsystem of Path2Models BMID000000142465, a genome-scale metabolic model of Nocardiopsis alba (strain ATCC BAA-2165 / BE74). It holds 13 reactions and 12 genes.
The model assigns no subsystems; reactions are grouped by the KEGG pathway of their KEGG reaction, so a group may be only a fragment of its pathway. Arrows are two-way because the pipeline did not curate directions.

reaction | equation | compartment | EC | gene rule | PMID
MNXR5251_i: UDP-N-acetylmuramoyl-L-alanyl-D-glutamyl-meso-2,6-diaminoheptanedioate:D-alanyl-D-alanine ligase(ADP-forming) | H(+) + UDP-N-acetylmuramoyl-L-alanyl-D-glutamyl-6-carboxy-L-lysyl-D-alanyl-D-alanine + ADP + phosphate <=> UDP-N-acetylmuramoyl-L-alanyl-D-gamma-glutamyl-meso-2,6-diaminoheptanedioate(4-) + ATP + D-alanyl-D-alanine | intracellular | 6.3.2.10, 6.3.2.15 | B005_3794 or B005_5002 | -
MNXR614_i: D-alanine:D-alanine ligase (ADP-forming) | H(+) + D-alanyl-D-alanine + ADP + phosphate <=> 2 D-alanine zwitterion + ATP | intracellular | 6.3.2.4 | B005_3035 or B005_4589 | -
MNXR56012_i: UDP-N-acetylmuramoyl-L-alanyl-D-glutamyl-L-lysine:alanyl-D-alanine ligase (ADP-forming) | H(+) + ADP + UDP-N-acetyl-alpha-D-muramoyl-L-alanyl-gamma-D-glutamyl-L-lysyl-D-alanyl-D-alanine + phosphate <=> ATP + D-alanyl-D-alanine + UDP-N-acetylmuramoyl-L-alanyl-D-gamma-glutamyl-L-lysine(3-) | intracellular | 6.3.2.10 | B005_3794 or B005_5002 | -
MNXR5186_i: UDP-N-acetylmuramoyl-L-alanyl-D-glutamate:(L)-meso-2,6-diaminoheptanedioate gamma-ligase (ADP-forming) | H(+) + UDP-N-acetylmuramoyl-L-alanyl-D-gamma-glutamyl-meso-2,6-diaminoheptanedioate(4-) + ADP + phosphate <=> ATP + meso-2,6-diaminopimelic acid dizwitterion + UDP-N-acetylmuramoyl-L-alanyl-D-glutamate(4-) | intracellular | 6.3.2.13 | B005_3793 | -
MNXR5205_i: UDP-N-acetylmuramoyl-L-alanine:D-glutamate ligase(ADP-forming) | H(+) + ADP + phosphate + UDP-N-acetylmuramoyl-L-alanyl-D-glutamate(4-) <=> UDP-N-acetylmuramoyl-L-alaninate(3-) + ATP + D-glutamate | intracellular | 6.3.2.9 | B005_3796 | -
MNXR55986_i: UDP-N-acetylmuramate:L-alanine ligase (ADP-forming) | H(+) + UDP-N-acetylmuramoyl-L-alaninate(3-) + ADP + phosphate <=> ATP + L-alanine zwitterion + UDP-N-acetyl-alpha-D-muramate | intracellular | 6.3.2.8 | B005_3799 | -
MNXR56251_i: UDP-N-acetylmuramate:NADP+ oxidoreductase | H(+) + NADH(2-) + UDP-N-acetyl-3-O-(1-carboxylatovinyl)-alpha-D-glucosamine <=> UDP-N-acetyl-alpha-D-muramate + NAD(+) | intracellular | 1.1.1.158 | B005_2674 | -
MNXR55988_i: UDP-N-acetylmuramate:NADP+ oxidoreductase | H(+) + UDP-N-acetyl-3-O-(1-carboxylatovinyl)-alpha-D-glucosamine + NADPH <=> NADP(+) + UDP-N-acetyl-alpha-D-muramate | intracellular | 1.1.1.158 | B005_2674 | -
MNXR55984_i: UDP-N-acetyl-D-glucosamine:N-acetyl-alpha-D-muramyl(oyl-L-Ala-gamma-D-Glu-L-Lys-D-Ala-D-Ala)-diphosphoundecaprenol 4-beta-N-acetylglucosaminlytransferase | H(+) + undecaprenyldiphosphonato-N-acetyl-(N-acetylglucosaminyl)muramoyl-L-alanyl-gamma-D-glutamyl-L-lysyl-D-alanyl-D-alanine + UDP <=> undecaprenyldiphosphonato-N-acetylmuramoyl-L-alanyl-D-gamma-glutamyl-L-lysyl-D-alanyl-D-alanine + UDP-N-acetyl-alpha-D-glucosamine(2-) | intracellular | 2.4.1.227 | B005_3798 or B005_3956 | -
MNXR59903_i: UDPMurAc(oyl-L-Ala-D-gamma-Glu-L-Lys-D-Ala-D-Ala):undecaprenyl-phosphate phospho-N-acetylmuramoyl-pentapeptide-transferase | undecaprenyldiphosphonato-N-acetylmuramoyl-L-alanyl-D-gamma-glutamyl-L-lysyl-D-alanyl-D-alanine + UMP(2-) <=> UDP-N-acetyl-alpha-D-muramoyl-L-alanyl-gamma-D-glutamyl-L-lysyl-D-alanyl-D-alanine + ditrans,octacis-undecaprenyl phosphate | intracellular | 2.7.8.13 | B005_3795 | -
MNXR36199_i: UDP-N-acetylmuramoyl-L-alanyl-gamma-D-glutamyl-meso-2,6-diaminopimeloyl-D-alanyl-D-alanine:undecaprenyl-phosphate phospho-N-acetylmuramoyl-pentapeptide-transferase | UDP-N-acetylmuramoyl-L-alanyl-D-glutamyl-6-carboxy-L-lysyl-D-alanyl-D-alanine + ditrans,octacis-undecaprenyl phosphate <=> N-acetylmuramoyl-L-alanyl-D-glutamyl-meso-2,6-diaminopimelyl-D-alanyl-D-alanine-diphosphoundecaprenol + UMP(2-) | intracellular | 2.7.8.13 | B005_3795 | -
MNXR55985_i: UDP-N-acetyl-D-glucosamine:undecaprenyl-diphospho-N-acetylmuramoyl-L-alanyl-gamma-D-glutamyl-meso-2,6-diaminopimeloyl-D-alanyl-D-alanine 4-beta-N-acetylglucosaminlytransferase | H(+) + N-acetylmuramoyl-L-alanyl-D-glutamyl-meso-2,6-diaminopimelyl-D-alanyl-D-alanine-diphosphoundecaprenyl-N-acetylglucosamine + UDP <=> N-acetylmuramoyl-L-alanyl-D-glutamyl-meso-2,6-diaminopimelyl-D-alanyl-D-alanine-diphosphoundecaprenol + UDP-N-acetyl-alpha-D-glucosamine(2-) | intracellular | 2.4.1.227 | B005_3798 or B005_3956 | -
MNXR55980_i: Phosphoenolpyruvate:UDP-N-acetyl-D-glucosamine 1-carboxyvinyl-transferase | UDP-N-acetyl-alpha-D-glucosamine(2-) + phosphoenolpyruvate <=> UDP-N-acetyl-3-O-(1-carboxylatovinyl)-alpha-D-glucosamine + phosphate | intracellular | 2.5.1.7 | B005_2224 | -

Genes: B005_3794, B005_5002, B005_3793, B005_3799, B005_3796, B005_3035, B005_4589, B005_2224, B005_2674, B005_3798, B005_3956, B005_3795